Biosynthesis of secondary metabolites - Naegleria gruberi (part 1 of 2)
KEGG pathway ngr01110
Organism: Naegleria gruberi (Eukaryotes > Protists > Heterolobosea > Tetramitia)
Projected from a reference pathway through KEGG orthologs, so not all of it need apply to this organism.
Class: Pathway map

## C5 isoprenoid biosynthesis, mevalonate pathway (module M00095, complete in this genome)
1) Acetyl-CoA <=> Acetoacetyl-CoA. 2 Acetyl-CoA <=> CoA + Acetoacetyl-CoA (R00238, EC 2.3.1.16, 2.3.1.9). Catalysed by acetyl-CoA C-acetyltransferase: NAEGRDRAFT_60411, NAEGRDRAFT_61951; acetyl-CoA acyltransferase: NAEGRDRAFT_60894.
2) Acetoacetyl-CoA + Acetyl-CoA <=> (S)-3-Hydroxy-3-methylglutaryl-CoA. (S)-3-Hydroxy-3-methylglutaryl-CoA + CoA <=> Acetyl-CoA + H2O + Acetoacetyl-CoA (R01978, EC 2.3.3.10). Catalysed by hydroxymethylglutaryl-CoA synthase: NAEGRDRAFT_77778.
3) (S)-3-Hydroxy-3-methylglutaryl-CoA <=> (R)-Mevalonate. (R)-Mevalonate + CoA + 2 NADP+ <=> (S)-3-Hydroxy-3-methylglutaryl-CoA + 2 NADPH + 2 H+ (R02082, EC 1.1.1.34). Catalysed by hydroxymethylglutaryl-CoA reductase (NADPH): NAEGRDRAFT_54929, NAEGRDRAFT_81695.
4) (R)-Mevalonate <=> (R)-5-Phosphomevalonate. ATP + (R)-Mevalonate <=> ADP + (R)-5-Phosphomevalonate (R02245, EC 2.7.1.36). Catalysed by mevalonate kinase: NAEGRDRAFT_76883, NAEGRDRAFT_79135.
5) (R)-5-Phosphomevalonate <=> (R)-5-Diphosphomevalonate. ATP + (R)-5-Phosphomevalonate <=> ADP + (R)-5-Diphosphomevalonate (R03245, EC 2.7.4.2). Catalysed by phosphomevalonate kinase: NAEGRDRAFT_33978.
6) (R)-5-Diphosphomevalonate <=> Isopentenyl diphosphate. ATP + (R)-5-Diphosphomevalonate <=> ADP + Orthophosphate + Isopentenyl diphosphate + CO2 (R01121, EC 4.1.1.33). Catalysed by diphosphomevalonate decarboxylase: NAEGRDRAFT_59992.
7) Isopentenyl diphosphate <=> Dimethylallyl diphosphate (R01123, EC 5.3.3.2). Catalysed by isopentenyl-diphosphate Delta-isomerase: NAEGRDRAFT_83092.

## C10-C20 isoprenoid biosynthesis, non-plant eukaryotes (module M00367, complete in this genome)
1) Dimethylallyl diphosphate + Isopentenyl diphosphate <=> Geranyl diphosphate. Dimethylallyl diphosphate + Isopentenyl diphosphate <=> Diphosphate + Geranyl diphosphate (R01658, EC 2.5.1.1). Catalysed by farnesyl diphosphate synthase: NAEGRDRAFT_29652; geranylgeranyl diphosphate synthase, type III: NAEGRDRAFT_73969.
2) Geranyl diphosphate + Isopentenyl diphosphate <=> trans,trans-Farnesyl diphosphate. Geranyl diphosphate + Isopentenyl diphosphate <=> Diphosphate + trans,trans-Farnesyl diphosphate (R02003, EC 2.5.1.10). Catalysed by farnesyl diphosphate synthase: NAEGRDRAFT_29652; geranylgeranyl diphosphate synthase, type III: NAEGRDRAFT_73969.
3) trans,trans-Farnesyl diphosphate + Isopentenyl diphosphate <=> Geranylgeranyl diphosphate. trans,trans-Farnesyl diphosphate + Isopentenyl diphosphate <=> Diphosphate + Geranylgeranyl diphosphate (R02061, EC 2.5.1.29). Catalysed by geranylgeranyl diphosphate synthase, type III: NAEGRDRAFT_73969.

## Ergocalciferol biosynthesis, FPP => ergosterol/ergocalciferol (module M00102, partly present)
1) trans,trans-Farnesyl diphosphate <=> Presqualene diphosphate. 2 trans,trans-Farnesyl diphosphate <=> Diphosphate + Presqualene diphosphate (R00702, EC 2.5.1.21). Catalysed by farnesyl-diphosphate farnesyltransferase: NAEGRDRAFT_77230.
2) Presqualene diphosphate <=> Squalene. Presqualene diphosphate + NADPH + H+ <=> Diphosphate + Squalene + NADP+ (R02872, EC 2.5.1.21). Catalysed by farnesyl-diphosphate farnesyltransferase: NAEGRDRAFT_77230.
3) Squalene <=> (S)-2,3-Epoxysqualene. Squalene + Oxygen + [Reduced NADPH---hemoprotein reductase] <=> (S)-2,3-Epoxysqualene + [Oxidized NADPH---hemoprotein reductase] + H2O (R02874, EC 1.14.14.17). Catalysed by squalene monooxygenase: NAEGRDRAFT_62881, NAEGRDRAFT_78243.
4) (S)-2,3-Epoxysqualene <=> Lanosterol. Reaction R03199. No gene is listed for this step.
5) Lanosterol <=> 4,4-Dimethyl-5alpha-cholesta-8,14,24-trien-3beta-ol. Lanosterol + 3 [Reduced NADPH---hemoprotein reductase] + 3 Oxygen <=> 4,4-Dimethyl-5alpha-cholesta-8,14,24-trien-3beta-ol + Formate + 3 [Oxidized NADPH---hemoprotein reductase] + 4 H2O (R05640, EC 1.14.14.154). Catalysed by sterol 14alpha-demethylase: NAEGRDRAFT_48319, NAEGRDRAFT_82952.
6) 4,4-Dimethyl-5alpha-cholesta-8,14,24-trien-3beta-ol <=> 14-Demethyllanosterol. 14-Demethyllanosterol + NADP+ <=> 4,4-Dimethyl-5alpha-cholesta-8,14,24-trien-3beta-ol + NADPH + H+ (R05639, EC 1.3.1.70). Catalysed by Delta14-sterol reductase: NAEGRDRAFT_73130.
7) 14-Demethyllanosterol <=> 4alpha-Methylzymosterol-4-carboxylate. Reaction R07509. No gene is listed for this step.
8) 4alpha-Methylzymosterol-4-carboxylate <=> 3-Keto-4-methylzymosterol. 4alpha-Methylzymosterol-4-carboxylate + NADP+ <=> 3-Keto-4-methylzymosterol + NADPH + H+ + CO2 (R07494, EC 1.1.1.170). Catalysed by sterol-4alpha-carboxylate 3-dehydrogenase (decarboxylating): NAEGRDRAFT_2444.
9) 3-Keto-4-methylzymosterol <=> 4alpha-Methylzymosterol. Reaction R07495. No gene is listed for this step.
10) 4alpha-Methylzymosterol <=> 4alpha-Carboxy-5alpha-cholesta-8,24-dien-3beta-ol. Reaction R12403. No gene is listed for this step.
11) 4alpha-Carboxy-5alpha-cholesta-8,24-dien-3beta-ol <=> Zymosterone. 4alpha-Carboxy-5alpha-cholesta-8,24-dien-3beta-ol + NADP+ <=> Zymosterone + NADPH + H+ + CO2 (R12404, EC 1.1.1.170). Catalysed by sterol-4alpha-carboxylate 3-dehydrogenase (decarboxylating): NAEGRDRAFT_2444.
12) Zymosterone <=> Zymosterol. Reaction R12405. No gene is listed for this step.
13) Zymosterol <=> Fecosterol. S-Adenosyl-L-methionine + Zymosterol <=> S-Adenosyl-L-homocysteine + Fecosterol (R04427, EC 2.1.1.41). Catalysed by sterol 24-C-methyltransferase: NAEGRDRAFT_81379, NAEGRDRAFT_83028.
14) Fecosterol => Episterol. Reaction R07497. No gene is listed for this step.
15) Episterol <=> 5-Dehydroepisterol. Episterol + 2 Ferrocytochrome b5 + Oxygen + 2 H+ <=> 5-Dehydroepisterol + 2 Ferricytochrome b5 + 2 H2O (R07491, EC 1.14.19.20). Catalysed by Delta7-sterol 5-desaturase: NAEGRDRAFT_77816.
16) 5-Dehydroepisterol <=> Ergosta-5,7,22,24(28)-tetraen-3beta-ol. Reaction R07506. No gene is listed for this step.
17) Ergosta-5,7,22,24(28)-tetraen-3beta-ol <=> Ergosterol. Ergosterol + NADP+ <=> Ergosta-5,7,22,24(28)-tetraen-3beta-ol + NADPH + H+ (R05641, EC 1.3.1.71). Catalysed by Delta24(24(1))-sterol reductase: NAEGRDRAFT_29477, NAEGRDRAFT_81757.
18) Ergosterol => Vitamin D2. Ergosterol + hn <=> Vitamin D2 (R03677). Non-enzymatic.

## Glyoxylate cycle (module M00012, partly present)
1) Acetyl-CoA + Oxaloacetate <=> Citrate. Citrate + CoA <=> Acetyl-CoA + H2O + Oxaloacetate (R00351, EC 2.3.3.1). Catalysed by citrate synthase: NAEGRDRAFT_38914, NAEGRDRAFT_54230, NAEGRDRAFT_82269.
2) Citrate <=> cis-Aconitate. Citrate <=> cis-Aconitate + H2O (R01325, EC 4.2.1.3). Catalysed by aconitate hydratase: NAEGRDRAFT_38693, NAEGRDRAFT_59586, NAEGRDRAFT_78042.
3) cis-Aconitate <=> Isocitrate. Isocitrate <=> cis-Aconitate + H2O (R01900, EC 4.2.1.3). Catalysed by aconitate hydratase: NAEGRDRAFT_38693, NAEGRDRAFT_59586, NAEGRDRAFT_78042.
4) Isocitrate <=> Glyoxylate. Reaction R00479. No gene is listed for this step.
5) Acetyl-CoA + Glyoxylate => (S)-Malate. Reaction R00472 or R00473 then R10612. No gene is listed for this step.
6) (S)-Malate <=> Oxaloacetate. (S)-Malate + NAD+ <=> Oxaloacetate + NADH + H+ (R00342, EC 1.1.1.37). Catalysed by malate dehydrogenase: NAEGRDRAFT_60960, NAEGRDRAFT_77259; malate dehydrogenase: NAEGRDRAFT_83065.

## Ethylene biosynthesis, methionine => ethylene (module M00368, partly present)
1) L-Methionine <=> S-Adenosyl-L-methionine. Orthophosphate + Diphosphate + S-Adenosyl-L-methionine <=> ATP + L-Methionine + H2O (R00177, EC 2.5.1.6). Catalysed by S-adenosylmethionine synthetase: NAEGRDRAFT_36068, NAEGRDRAFT_50877.
2) S-Adenosyl-L-methionine <=> 1-Aminocyclopropane-1-carboxylate. S-Adenosyl-L-methionine <=> 1-Aminocyclopropane-1-carboxylate + 5'-Methylthioadenosine (R00179, EC 4.4.1.14). Catalysed by 1-aminocyclopropane-1-carboxylate synthase 1/2/6: NAEGRDRAFT_77215.
3) 1-Aminocyclopropane-1-carboxylate <=> Ethylene. Reaction R07214. No gene is listed for this step.

## Further reactions
* Cycloartenol <=> 24-Methylidenecycloartanol. Cycloartenol + S-Adenosyl-L-methionine <=> 24-Methylidenecycloartanol + S-Adenosyl-L-homocysteine (R07481, EC 2.1.1.41). Catalysed by sterol 24-C-methyltransferase: NAEGRDRAFT_81379, NAEGRDRAFT_83028.
* Cycloeucalenol <=> Obtusifoliol (R03775, EC 5.5.1.9). Catalysed by cycloeucalenol cycloisomerase: NAEGRDRAFT_81142.
* Obtusifoliol <=> 4alpha-Methyl-5alpha-ergosta-8,14,24(28)-trien-3beta-ol. Obtusifoliol + 3 [Reduced NADPH---hemoprotein reductase] + 3 Oxygen <=> 4alpha-Methyl-5alpha-ergosta-8,14,24(28)-trien-3beta-ol + Formate + 3 [Oxidized NADPH---hemoprotein reductase] + 4 H2O (R05731, EC 1.14.14.154). Catalysed by sterol 14alpha-demethylase: NAEGRDRAFT_48319, NAEGRDRAFT_82952.
* 4alpha-Methyl-5alpha-ergosta-8,14,24(28)-trien-3beta-ol <=> 4alpha-Methylfecosterol. 4alpha-Methyl-5alpha-ergosta-8,14,24(28)-trien-3beta-ol + NADPH + H+ <=> 4alpha-Methylfecosterol + NADP+ (R07483, EC 1.3.1.70). Catalysed by Delta14-sterol reductase: NAEGRDRAFT_73130.
* 24-Ethylidenelophenol <=> 4alpha-Carboxy-stigmasta-7,24(24(1))-dien-3beta-ol. 24-Ethylidenelophenol + 6 Ferrocytochrome b5 + 3 Oxygen + 6 H+ <=> 4alpha-Carboxy-stigmasta-7,24(24(1))-dien-3beta-ol + 6 Ferricytochrome b5 + 4 H2O (R12379, EC 1.14.18.11). Catalysed by plant 4alpha-monomethylsterol monooxygenase: NAEGRDRAFT_61038.
* Delta7-Avenasterol <=> 5-Dehydroavenasterol. Delta7-Avenasterol + 2 Ferrocytochrome b5 + Oxygen + 2 H+ <=> 5-Dehydroavenasterol + 2 Ferricytochrome b5 + 2 H2O (R07486, EC 1.14.19.20). Catalysed by Delta7-sterol 5-desaturase: NAEGRDRAFT_77816.
* 5-Dehydroavenasterol <=> Isofucosterol (R07487, EC 1.3.1.21). Catalysed by 7-dehydrocholesterol reductase: NAEGRDRAFT_44881.
* 24-Methylenelophenol <=> 3beta-Hydroxyergosta-7,24(24(1))-dien-4alpha-carboxylate. 24-Methylenelophenol + 6 Ferrocytochrome b5 + 3 Oxygen + 6 H+ <=> 3beta-Hydroxyergosta-7,24(24(1))-dien-4alpha-carboxylate + 6 Ferricytochrome b5 + 4 H2O (R12378, EC 1.14.18.11). Catalysed by plant 4alpha-monomethylsterol monooxygenase: NAEGRDRAFT_61038.
* 5-Dehydroepisterol <=> 24-Methylenecholesterol (R07492, EC 1.3.1.21). Catalysed by 7-dehydrocholesterol reductase: NAEGRDRAFT_44881.
* OPC8-CoA <=> trans-2-Enoyl-OPC8-CoA. OPC8-CoA + FAD <=> trans-2-Enoyl-OPC8-CoA + FADH2 (R07888, EC 1.3.3.6). Catalysed by acyl-CoA oxidase: NAEGRDRAFT_33525, NAEGRDRAFT_44734, NAEGRDRAFT_58461, NAEGRDRAFT_79487, NAEGRDRAFT_80281, NAEGRDRAFT_81061, NAEGRDRAFT_81478.
* 3-Oxo-OPC8-CoA <=> OPC6-CoA. OPC6-CoA + Acetyl-CoA <=> CoA + 3-Oxo-OPC8-CoA (R07891, EC 2.3.1.16). Catalysed by acetyl-CoA acyltransferase: NAEGRDRAFT_60894.
* OPC6-CoA <=> trans-2-Enoyl-OPC6-CoA. OPC6-CoA + FAD <=> trans-2-Enoyl-OPC6-CoA + FADH2 (R07892, EC 1.3.3.6). Catalysed by acyl-CoA oxidase: NAEGRDRAFT_33525, NAEGRDRAFT_44734, NAEGRDRAFT_58461, NAEGRDRAFT_79487, NAEGRDRAFT_80281, NAEGRDRAFT_81061, NAEGRDRAFT_81478.
* 3-Oxo-OPC6-CoA <=> OPC4-CoA. OPC4-CoA + Acetyl-CoA <=> CoA + 3-Oxo-OPC6-CoA (R07895, EC 2.3.1.16). Catalysed by acetyl-CoA acyltransferase: NAEGRDRAFT_60894.
* OPC4-CoA <=> trans-2-Enoyl-OPC4-CoA. OPC4-CoA + FAD <=> trans-2-Enoyl-OPC4-CoA + FADH2 (R07896, EC 1.3.3.6). Catalysed by acyl-CoA oxidase: NAEGRDRAFT_33525, NAEGRDRAFT_44734, NAEGRDRAFT_58461, NAEGRDRAFT_79487, NAEGRDRAFT_80281, NAEGRDRAFT_81061, NAEGRDRAFT_81478.
* 3-Oxo-OPC4-CoA <=> (+)-7-Isojasmonic acid CoA. (+)-7-Isojasmonic acid CoA + Acetyl-CoA <=> CoA + 3-Oxo-OPC4-CoA (R07899, EC 2.3.1.16). Catalysed by acetyl-CoA acyltransferase: NAEGRDRAFT_60894.
* Isopentenyl phosphate <=> Isopentenyl diphosphate. ATP + Isopentenyl phosphate <=> ADP + Isopentenyl diphosphate (R10093, EC 2.7.4.26). Catalysed by isopentenyl phosphate kinase: NAEGRDRAFT_61783.
* 3-Methyl-2-oxobutanoic acid <=> L-Valine. L-Valine + 2-Oxoglutarate <=> 3-Methyl-2-oxobutanoic acid + L-Glutamate (R01214, EC 2.6.1.42). Catalysed by branched-chain amino acid aminotransferase: NAEGRDRAFT_36203.
* (S)-3-Methyl-2-oxopentanoic acid <=> L-Isoleucine. L-Isoleucine + 2-Oxoglutarate <=> (S)-3-Methyl-2-oxopentanoic acid + L-Glutamate (R02199, EC 2.6.1.42). Catalysed by branched-chain amino acid aminotransferase: NAEGRDRAFT_36203.
* L-Glutamate <=> L-Glutamyl-tRNA(Glu). tRNA(Glu) + L-Glutamate + ATP <=> L-Glutamyl-tRNA(Glu) + Diphosphate + AMP (R05578, EC 6.1.1.17). Catalysed by glutamyl-tRNA synthetase: NAEGRDRAFT_1251, NAEGRDRAFT_58225.
* 2-Phosphoglycolate <=> Glycolate. 2-Phosphoglycolate + H2O <=> Glycolate + Orthophosphate (R01334, EC 3.1.3.18). Catalysed by phosphoglycolate phosphatase: NAEGRDRAFT_3162.
* Hydrogen peroxide <=> Oxygen. 2 Hydrogen peroxide <=> Oxygen + 2 H2O (R00009, EC 1.11.1.6). Catalysed by catalase: NAEGRDRAFT_81501.
* Glyoxylate + L-Glutamate <=> 2-Oxoglutarate + Glycine. Glycine + 2-Oxoglutarate <=> Glyoxylate + L-Glutamate (R00372, EC 2.6.1.44). Catalysed by alanine-glyoxylate transaminase / (R)-3-amino-2-methylpropionate-pyruvate transaminase: NAEGRDRAFT_82452.
* Glycine <=> L-Serine. 5,10-Methylenetetrahydrofolate + Glycine + H2O <=> Tetrahydrofolate + L-Serine (R00945, EC 2.1.2.1). Catalysed by glycine hydroxymethyltransferase: NAEGRDRAFT_34718, NAEGRDRAFT_60699.
* Glycine <=> Ammonia. Glycine + Tetrahydrofolate + NAD+ <=> 5,10-Methylenetetrahydrofolate + Ammonia + CO2 + NADH + H+ (R01221, EC 1.4.1.27). Catalysed by glycine cleavage system P protein (glycine dehydrogenase): NAEGRDRAFT_48514; dihydrolipoyl dehydrogenase: NAEGRDRAFT_38237; glycine cleavage system T protein (aminomethyltransferase): NAEGRDRAFT_77345; glycine cleavage system H protein: NAEGRDRAFT_80279.
* Riboflavin <=> FMN. ATP + Riboflavin <=> ADP + FMN (R00549, EC 2.7.1.26). Catalysed by riboflavin kinase: NAEGRDRAFT_61545.
* 4-Hydroxybenzoate + all-trans-Polyprenyl diphosphate <=> 4-Hydroxy-3-polyprenylbenzoate. all-trans-Polyprenyl diphosphate + 4-Hydroxybenzoate <=> 4-Hydroxy-3-polyprenylbenzoate + Diphosphate (R05000, EC 2.5.1.39). Catalysed by 4-hydroxybenzoate polyprenyltransferase: NAEGRDRAFT_29145.
* 2-Methoxy-6-all-trans-polyprenyl-1,4-benzoquinol <=> 5-Methoxy-2-methyl-3-(all-trans-polyprenyl)benzene-1,4-diol. S-Adenosyl-L-methionine + 2-Methoxy-6-all-trans-polyprenyl-1,4-benzoquinol <=> S-Adenosyl-L-homocysteine + 5-Methoxy-2-methyl-3-(all-trans-polyprenyl)benzene-1,4-diol (R09737, EC 2.1.1.201). Catalysed by 2-methoxy-6-polyprenyl-1,4-benzoquinol methylase: NAEGRDRAFT_36765.
* 5-Methoxy-2-methyl-3-(all-trans-polyprenyl)benzene-1,4-diol <=> 3-Demethylubiquinol. 5-Methoxy-2-methyl-3-(all-trans-polyprenyl)benzene-1,4-diol + Reduced acceptor + Oxygen <=> 3-Demethylubiquinol + Acceptor + H2O (R12067, EC 1.14.99.60). Catalysed by 3-demethoxyubiquinol 3-hydroxylase: NAEGRDRAFT_61151.
* D-Fructose 6-phosphate <=> D-Mannose 6-phosphate. D-Mannose 6-phosphate <=> D-Fructose 6-phosphate (R00772, EC 5.3.1.8). Catalysed by mannose-6-phosphate isomerase: NAEGRDRAFT_80292.
* D-Mannose 6-phosphate <=> D-Mannose 1-phosphate (R01818, EC 5.4.2.8). Catalysed by phosphomannomutase: NAEGRDRAFT_31260.
* D-Mannose 1-phosphate <=> GDP-mannose. GTP + D-Mannose 1-phosphate <=> Diphosphate + GDP-mannose (R00885, EC 2.7.7.13). Catalysed by mannose-1-phosphate guanylyltransferase: NAEGRDRAFT_61373, NAEGRDRAFT_74057.
* LL-2,6-Diaminoheptanedioate <=> meso-2,6-Diaminoheptanedioate (R02735, EC 5.1.1.7). Catalysed by diaminopimelate epimerase: NAEGRDRAFT_67790.
* L-Tryptophan <=> Tryptamine. L-Tryptophan <=> Tryptamine + CO2 (R00685, EC 4.1.1.105, 4.1.1.28). Catalysed by aromatic-L-amino-acid/L-tryptophan decarboxylase: NAEGRDRAFT_70090.
* Ammonia <=> L-Glutamine. ATP + L-Glutamate + Ammonia <=> ADP + Orthophosphate + L-Glutamine (R00253, EC 6.3.1.2). Catalysed by glutamine synthetase: NAEGRDRAFT_82922.
* (R)-Pantoate + beta-Alanine <=> Pantothenate. ATP + (R)-Pantoate + beta-Alanine <=> AMP + Diphosphate + Pantothenate (R02473, EC 6.3.2.1). Catalysed by pantoate--beta-alanine ligase: NAEGRDRAFT_81894.
* Phenylpyruvate <=> L-Phenylalanine. L-Phenylalanine + 2-Oxoglutarate <=> Phenylpyruvate + L-Glutamate (R00694, EC 2.6.1.1, 2.6.1.5). Catalysed by tyrosine aminotransferase: NAEGRDRAFT_56385; aspartate aminotransferase, cytoplasmic: NAEGRDRAFT_83004; aspartate aminotransferase, mitochondrial: NAEGRDRAFT_82879.
* O-Acetyl-L-serine + Hydrogen sulfide <=> L-Cysteine. O-Acetyl-L-serine + Hydrogen sulfide <=> L-Cysteine + Acetate (R00897, EC 2.5.1.47). Catalysed by cysteine synthase: NAEGRDRAFT_83267.
* trans,trans-Farnesyl diphosphate <=> ditrans,polycis-Polyprenyl diphosphate. trans,trans-Farnesyl diphosphate + n Isopentenyl diphosphate <=> ditrans,polycis-Polyprenyl diphosphate + n Diphosphate (R05556, EC 2.5.1.87). Catalysed by ditrans,polycis-polyprenyl diphosphate synthase: NAEGRDRAFT_3430.
* trans,trans-Farnesyl diphosphate <=> S-Farnesyl protein. trans,trans-Farnesyl diphosphate + Protein-cysteine <=> S-Farnesyl protein + Diphosphate (R09844, EC 2.5.1.58). Catalysed by protein farnesyltransferase subunit beta: NAEGRDRAFT_35542; protein farnesyltransferase/geranylgeranyltransferase type-1 subunit alpha: NAEGRDRAFT_2982.
* S-Farnesyl protein <=> Protein C-terminal S-farnesyl-L-cysteine. S-Farnesyl protein + H2O <=> Protein C-terminal S-farnesyl-L-cysteine + Peptide (R09845, EC 3.4.24.84). Catalysed by STE24 endopeptidase: NAEGRDRAFT_73593; intramembrane prenyl-peptidase: NAEGRDRAFT_74579.
* Protein C-terminal S-farnesyl-L-cysteine <=> Protein C-terminal S-farnesyl-L-cysteine methyl ester. S-Adenosyl-L-methionine + Protein C-terminal S-farnesyl-L-cysteine <=> S-Adenosyl-L-homocysteine + Protein C-terminal S-farnesyl-L-cysteine methyl ester (R04496, EC 2.1.1.100). Catalysed by protein-S-isoprenylcysteine O-methyltransferase: NAEGRDRAFT_38043.
* Farnesylcysteine <=> 2-trans,6-trans-Farnesal. Farnesylcysteine + Oxygen + H2O <=> 2-trans,6-trans-Farnesal + L-Cysteine + Hydrogen peroxide (R09562, EC 1.8.3.5, 1.8.3.6). Catalysed by prenylcysteine oxidase / farnesylcysteine lyase: NAEGRDRAFT_62621.
* Lanosterol <=> 4,4-Dimethyl-5alpha-cholesta-8,14,24-trien-3beta-ol. Lanosterol + 6 Reduced ferredoxin + 6 H+ + 3 Oxygen <=> 4,4-Dimethyl-5alpha-cholesta-8,14,24-trien-3beta-ol + Formate + 6 Oxidized ferredoxin + 4 H2O (R12323, EC 1.14.15.36). Catalysed by sterol 14alpha-demethylase: NAEGRDRAFT_48319, NAEGRDRAFT_82952.
* Acyl-carrier protein + Malonyl-CoA <=> Malonyl-[acyl-carrier protein]. Malonyl-CoA + Acyl-carrier protein <=> CoA + Malonyl-[acyl-carrier protein] (R01626, EC 2.3.1.39). Catalysed by [acyl-carrier-protein] S-malonyltransferase: NAEGRDRAFT_62126.
* Acetyl-CoA <=> Malonyl-CoA. ATP + Acetyl-CoA + HCO3- <=> ADP + Orthophosphate + Malonyl-CoA (R00742, EC 6.4.1.2). Catalysed by acetyl-CoA carboxylase / biotin carboxylase 1: NAEGRDRAFT_59984.
* Acetaldehyde <=> Acetate. Acetaldehyde + NAD+ + H2O <=> Acetate + NADH + H+ (R00710, EC 1.2.1.3). Catalysed by aldehyde dehydrogenase (NAD+): NAEGRDRAFT_39494, NAEGRDRAFT_44855, NAEGRDRAFT_77543, NAEGRDRAFT_81202; aldehyde dehydrogenase family 7 member A1: NAEGRDRAFT_35633.
* Acetate <=> Acetyl-CoA. ATP + Acetate + CoA <=> AMP + Diphosphate + Acetyl-CoA (R00235, EC 6.2.1.1). Catalysed by acetyl-CoA synthetase: NAEGRDRAFT_35145.
* Propanoyl-CoA + Acetyl-CoA <=> 2-Methylacetoacetyl-CoA. Propanoyl-CoA + Acetyl-CoA <=> CoA + 2-Methylacetoacetyl-CoA (R00927, EC 2.3.1.16). Catalysed by acetyl-CoA acyltransferase: NAEGRDRAFT_60894.
* cis-beta-D-Glucosyl-2-hydroxycinnamate <=> cis-2-Hydroxycinnamate. cis-beta-D-Glucosyl-2-hydroxycinnamate + H2O <=> cis-2-Hydroxycinnamate + D-Glucose (R04998, EC 3.2.1.21). Catalysed by beta-glucosidase: NAEGRDRAFT_68368.
* Malonyl-CoA <=> Dodecanoyl-[acyl-carrier protein]. Malonyl-CoA + Acetyl-CoA <=> Dodecanoyl-[acyl-carrier protein] (R11671). Catalysed by [acyl-carrier-protein] S-malonyltransferase: NAEGRDRAFT_62126.
* 4-Hydroxybenzoate + all-trans-Nonaprenyl diphosphate <=> 3-Nonaprenyl-4-hydroxybenzoate. all-trans-Nonaprenyl diphosphate + 4-Hydroxybenzoate <=> Diphosphate + 3-Nonaprenyl-4-hydroxybenzoate (R07273, EC 2.5.1.39). Catalysed by 4-hydroxybenzoate polyprenyltransferase: NAEGRDRAFT_29145.
* L-Aspartate <=> Oxaloacetate. L-Aspartate + 2-Oxoglutarate <=> Oxaloacetate + L-Glutamate (R00355, EC 2.6.1.1). Catalysed by aspartate aminotransferase, cytoplasmic: NAEGRDRAFT_83004; aspartate aminotransferase, mitochondrial: NAEGRDRAFT_82879.
* Oxaloacetate <=> Phosphoenolpyruvate. ATP + Oxaloacetate <=> ADP + Phosphoenolpyruvate + CO2 (R00341, EC 4.1.1.49). Catalysed by phosphoenolpyruvate carboxykinase (ATP): NAEGRDRAFT_38463.
* Pyruvate <=> Phosphoenolpyruvate. ATP + Pyruvate <=> ADP + Phosphoenolpyruvate (R00200, EC 2.7.1.40). Catalysed by pyruvate kinase: NAEGRDRAFT_78488.
* Pyruvate <=> Acetyl-CoA. Pyruvate + CoA + NAD+ <=> Acetyl-CoA + CO2 + NADH + H+ (R00209, EC 1.2.1.104). Catalysed by pyruvate dehydrogenase E1 component subunit alpha: NAEGRDRAFT_56281; pyruvate dehydrogenase E1 component subunit beta: NAEGRDRAFT_39315; dihydrolipoyl dehydrogenase: NAEGRDRAFT_38237; pyruvate dehydrogenase E2 component (dihydrolipoyllysine-residue acetyltransferase): NAEGRDRAFT_38032.
* 3,4-Dihydroxy-L-phenylalanine <=> Dopamine. 3,4-Dihydroxy-L-phenylalanine <=> Dopamine + CO2 (R02080, EC 4.1.1.28). Catalysed by aromatic-L-amino-acid/L-tryptophan decarboxylase: NAEGRDRAFT_70090.
* Dopamine <=> 3,4-Dihydroxyphenylacetaldehyde. Dopamine + H2O + Oxygen <=> 3,4-Dihydroxyphenylacetaldehyde + Ammonia + Hydrogen peroxide (R04300, EC 1.4.3.4). Catalysed by monoamine oxidase: NAEGRDRAFT_56298.
* L-Tyrosine <=> 3-(4-Hydroxyphenyl)pyruvate. L-Tyrosine + 2-Oxoglutarate <=> 3-(4-Hydroxyphenyl)pyruvate + L-Glutamate (R00734, EC 2.6.1.1, 2.6.1.5). Catalysed by tyrosine aminotransferase: NAEGRDRAFT_56385; aspartate aminotransferase, cytoplasmic: NAEGRDRAFT_83004; aspartate aminotransferase, mitochondrial: NAEGRDRAFT_82879.
* L-Tyrosine <=> Tyramine. L-Tyrosine <=> Tyramine + CO2 (R00736, EC 4.1.1.28). Catalysed by aromatic-L-amino-acid/L-tryptophan decarboxylase: NAEGRDRAFT_70090.
* Dimethylallyl diphosphate <=> tRNA containing 6-isopentenyladenosine. Dimethylallyl diphosphate + tRNA adenine <=> Diphosphate + tRNA containing 6-isopentenyladenosine (R01122, EC 2.5.1.75). Catalysed by tRNA dimethylallyltransferase: NAEGRDRAFT_51690, NAEGRDRAFT_78892.
* 2-Oxoglutarate <=> (R)-2-Hydroxybutane-1,2,4-tricarboxylate. Acetyl-CoA + H2O + 2-Oxoglutarate <=> (R)-2-Hydroxybutane-1,2,4-tricarboxylate + CoA (R00271, EC 2.3.3.14). Catalysed by homocitrate synthase: NAEGRDRAFT_34642.
* 2-Oxoglutarate <=> Succinyl-CoA. 2-Oxoglutarate + CoA + NAD+ <=> Succinyl-CoA + CO2 + NADH + H+ (R08549, EC 1.2.1.105). Catalysed by 2-oxoglutarate dehydrogenase E1 component: NAEGRDRAFT_37962; dihydrolipoyl dehydrogenase: NAEGRDRAFT_38237; 2-oxoglutarate dehydrogenase E2 component (dihydrolipoamide succinyltransferase): NAEGRDRAFT_55595.
* Heme <=> Heme O. Heme + H2O + trans,trans-Farnesyl diphosphate <=> Heme O + Diphosphate (R07411, EC 2.5.1.141). Catalysed by heme o synthase: NAEGRDRAFT_63810.
* Heme O <=> Heme A. Heme O + H2O + 2 Acceptor <=> Heme A + 2 Reduced acceptor (R07412, EC 1.17.99.9). Catalysed by heme a synthase: NAEGRDRAFT_34541.
* 3-Phospho-D-glycerate <=> 3-Phospho-D-glyceroyl phosphate. ATP + 3-Phospho-D-glycerate <=> ADP + 3-Phospho-D-glyceroyl phosphate (R01512, EC 2.7.2.3). Catalysed by phosphoglycerate kinase: NAEGRDRAFT_81218.
* 3-Phospho-D-glycerate <=> 3-Phosphonooxypyruvate. 3-Phospho-D-glycerate + NAD+ <=> 3-Phosphonooxypyruvate + NADH + H+ (R01513, EC 1.1.1.95). Catalysed by D-3-phosphoglycerate dehydrogenase / 2-oxoglutarate reductase: NAEGRDRAFT_55823.
* O-Phospho-L-serine <=> 3-Phosphonooxypyruvate. O-Phospho-L-serine + 2-Oxoglutarate <=> 3-Phosphonooxypyruvate + L-Glutamate (R04173, EC 2.6.1.52). Catalysed by phosphoserine aminotransferase: NAEGRDRAFT_80405.
* L-Serine <=> L-Cysteine. L-Serine + Hydrogen sulfide <=> L-Cysteine + H2O (R00891, EC 4.2.1.22). Catalysed by cystathionine beta-synthase: NAEGRDRAFT_36304.
* L-Serine <=> L-Cystathionine. L-Serine + L-Homocysteine <=> L-Cystathionine + H2O (R01290, EC 4.2.1.22). Catalysed by cystathionine beta-synthase: NAEGRDRAFT_36304.
* L-Cystathionine <=> L-Cysteine. L-Cystathionine + H2O <=> L-Cysteine + Ammonia + 2-Oxobutanoate (R01001, EC 4.4.1.1). Catalysed by cystathionine gamma-lyase: NAEGRDRAFT_55676.
* L-Cystathionine <=> L-Homocysteine. L-Cystathionine + H2O <=> L-Homocysteine + Ammonia + Pyruvate (R01286, EC 4.4.1.13). Catalysed by kynurenine---oxoglutarate transaminase / cysteine-S-conjugate beta-lyase / glutamine---phenylpyruvate transaminase: NAEGRDRAFT_32036.
* L-Homocysteine <=> L-Methionine. 5-Methyltetrahydrofolate + L-Homocysteine <=> Tetrahydrofolate + L-Methionine (R00946, EC 2.1.1.13). Catalysed by 5-methyltetrahydrofolate--homocysteine methyltransferase: NAEGRDRAFT_34723.
* 2-Oxo-5-methylthiopentanoic acid <=> Homomethionine. 2-Oxo-5-methylthiopentanoic acid + L-Amino acid <=> Homomethionine + 2-Oxo acid (R08622, EC 2.6.1.-). Catalysed by branched-chain amino acid aminotransferase: NAEGRDRAFT_36203.
* L-Homocysteine <=> L-Methionine. S-Methyl-L-methionine + L-Homocysteine <=> 2 L-Methionine (R11063, EC 2.1.1.10). Catalysed by homocysteine S-methyltransferase: NAEGRDRAFT_60084, NAEGRDRAFT_80673.
* 2-Phospho-D-glycerate <=> Phosphoenolpyruvate. 2-Phospho-D-glycerate <=> Phosphoenolpyruvate + H2O (R00658, EC 4.2.1.11). Catalysed by enolase 1/2/3: NAEGRDRAFT_82992.
* 2-Phospho-D-glycerate <=> 3-Phospho-D-glycerate (R01518, EC 5.4.2.11). Catalysed by 2,3-bisphosphoglycerate-dependent phosphoglycerate mutase: NAEGRDRAFT_35141.
* Ammonia <=> L-Glutamine. L-Glutamine + H2O <=> L-Glutamate + Ammonia (R00256, EC 3.5.1.2). Catalysed by glutaminase: NAEGRDRAFT_1263.
* L-Proline <=> (S)-1-Pyrroline-5-carboxylate. L-Proline + NAD+ <=> (S)-1-Pyrroline-5-carboxylate + NADH + H+ (R01248, EC 1.5.1.2). Catalysed by pyrroline-5-carboxylate reductase: NAEGRDRAFT_76810.
* L-Proline <=> (S)-1-Pyrroline-5-carboxylate. L-Proline + NADP+ <=> (S)-1-Pyrroline-5-carboxylate + NADPH + H+ (R01251, EC 1.5.1.2). Catalysed by pyrroline-5-carboxylate reductase: NAEGRDRAFT_76810.
* L-Proline <=> (S)-1-Pyrroline-5-carboxylate. L-Proline + Quinone <=> (S)-1-Pyrroline-5-carboxylate + Hydroquinone (R01253, EC 1.5.5.2). Catalysed by proline dehydrogenase: NAEGRDRAFT_47435.
* ATP + Glycerol <=> ADP + sn-Glycerol 3-phosphate (R00847, EC 2.7.1.30). Catalysed by glycerol kinase: NAEGRDRAFT_78680.
* Links 1-Acylglycerol and Glycerol. 1-Acylglycerol + H2O <=> Glycerol + Fatty acid (R01351, EC 3.1.1.23). Catalysed by acylglycerol lipase: NAEGRDRAFT_66550.
* Links Glycerol and D-Glyceraldehyde. Glycerol + NAD+ <=> D-Glyceraldehyde + NADH + H+ (R01036, EC 1.1.1.21). Catalysed by aldehyde reductase: NAEGRDRAFT_44884.
